Cardiolipin Biosynthesis CL(i-14:0/a-17:0/i-21:0/a-25:0) (SMP0422197)

Organism: Mus musculus
Category: Metabolite Pathway / Metabolic

Summary
Cardiolipin (CL) is an important component of the inner mitochondrial membrane where it constitutes about 20% of the total lipid composition. It is essential for the optimal function of numerous enzymes that are involved in mitochondrial energy metabolism (Wikipedia). Cardiolipin biosynthesis occurs mainly in the mitochondria, but there also exists an alternative synthesis route for CDP-diacylglycerol that takes place in the endoplasmic reticulum. This second route may supplement this pathway. All membrane-localized enzymes are coloured dark green in the image. First, dihydroxyacetone phosphate (or glycerone phosphate) from glycolysis is used by the cytosolic enzyme glycerol-3-phosphate dehydrogenase [NAD(+)] to synthesize sn-glycerol 3-phosphate. Second, the mitochondrial outer membrane enzyme glycerol-3-phosphate acyltransferase esterifies an acyl-group to the sn-1 position of sn-glycerol 3-phosphate to form 1-acyl-sn-glycerol 3-phosphate (lysophosphatidic acid or LPA). Third, the enzyme 1-acyl-sn-glycerol-3-phosphate acyltransferase converts LPA into phosphatidic acid (PA or 1,2-diacyl-sn-glycerol 3-phosphate) by esterifying an acyl-group to the sn-2 position of the glycerol backbone. PA is then transferred to the inner mitochondrial membrane to continue cardiolipin synthesis. Fourth, magnesium-dependent phosphatidate cytidylyltransferase catalyzes the conversion of PA into CDP-diacylglycerol. Fifth, CDP-diacylglycerol--glycerol-3-phosphate 3-phosphatidyltransferase synthesizes phosphatidylglycerophosphate (PGP). Sixth, phosphatidylglycerophosphatase and protein-tyrosine phosphatase dephosphorylates PGP to form phosphatidylglycerol (PG). Last, cardiolipin synthase catalyzes the synthesis of cardiolipin by transferring a phosphatidyl group from a second CDP-diacylglycerol to PG. It requires a divalent metal cation cofactor.

Proteins
Glycerol-3-phosphate dehydrogenase [NAD(+)], cytoplasmic (Gpd1, P13707); Glycerol-3-phosphate dehydrogenase [NAD(+)], cytoplasmic (Gpd1, Q5DTS5); 1-Acyl-sn-glycerol-3-phosphate acyltransferase epsilon (Agpat5, Q9D1E8); 1-acyl-sn-glycerol-3-phosphate acyltransferase epsilon (Agpat5, Q8CGN6); Phosphatidate cytidylyltransferase 2 (Cds2, Q99L43); Phosphatidate cytidylyltransferase 2 (Cds2, Q6NSU1); CDP-diacylglycerol--glycerol-3-phosphate 3-phosphatidyltransferase, mitochondrial (Pgs1, Q8BHF7); CDP-diacylglycerol--glycerol-3-phosphate 3-phosphatidyltransferase, mitochondrial (Pgs1, Q8R4R7); Phosphatidylglycerophosphatase and protein-tyrosine phosphatase 1 (Ptpmt1, Q66GT5); Phosphatidylglycerophosphatase and protein-tyrosine phosphatase 1 (Ptpmt1, Q9D622); Glycerol-3-phosphate acyltransferase; Cardiolipin synthase

Genes in the diagram
Gpam, Crls1

Metabolites
Anteisoheptadecanoyl-CoA; CDP-DG(i-14:0/a-17:0); CDP-DG(i-21:0/a-25:0); Coenzyme A; Cytidine monophosphate; Cytidine triphosphate; Dihydroxyacetone phosphate; Glycerol 3-phosphate; Hydrogen Ion; Isotetradecanoyl-CoA; LysoPA(i-14:0/0:0); NAD; NADH; PA(i-14:0/a-17:0); PG(16:0/16:0); PGP(i-14:0/a-17:0); Phosphate; Pyrophosphate; Water

Reactions among these elements
1. Dihydroxyacetone phosphate + NADH => Glycerol 3-phosphate + NAD; catalyst: Glycerol-3-phosphate dehydrogenase [NAD(+)], cytoplasmic (Gpd1)
2. Isotetradecanoyl-CoA + Glycerol 3-phosphate => Coenzyme A + LysoPA(i-14:0/0:0); catalyst: Glycerol-3-phosphate acyltransferase
3. LysoPA(i-14:0/0:0) + Anteisoheptadecanoyl-CoA => PA(i-14:0/a-17:0) + Coenzyme A; catalyst: 1-Acyl-sn-glycerol-3-phosphate acyltransferase epsilon
4. Cytidine triphosphate + PA(i-14:0/a-17:0) => Pyrophosphate + CDP-DG(i-14:0/a-17:0); catalyst: Phosphatidate cytidylyltransferase 2
5. CDP-DG(i-14:0/a-17:0) + Glycerol 3-phosphate => PGP(i-14:0/a-17:0) + Cytidine monophosphate; catalyst: CDP-diacylglycerol--glycerol-3-phosphate 3-phosphatidyltransferase, mitochondrial

References
PMID 3027100, PMID 3755721, PMID 3015943, PMID 1721057, PMID 16682971, PMID 16141072